One subsystem of AGORA 1.03 Peptoniphilus timonensis JC401, a genome-scale metabolic model of Peptoniphilus timonensis JC401: 16 reactions and 11 genes.

1. Adenosylhomocysteinase
   S-Adenosyl-L-homocysteine + H2O <-> Adenosine + L-homocysteine  (cytosol)
   Genes: g.24182.CDS.882

2. O-Acetyl-L-homoserine acetate-lyase
   O-Acetyl-L-homoserine + Reduced thioredoxin + thiosulfate(2-) <-> acetate + H+ + L-homocysteine + Sulfite + Oxidized thioredoxin  (cytosol)
   Genes: g.24182.CDS.413 or g.24182.CDS.564

3. cysteine synthase (Thiosulfate)
   O-Acetyl-L-serine + Reduced thioredoxin + thiosulfate(2-) <-> acetate + L-cysteine + H+ + Sulfite + Oxidized thioredoxin  (cytosol)
   Genes: g.24182.CDS.226

4. Cystathionine Beta-Synthase, EC 4.2.1.22
   L-homocysteine + L-serine -> L-cystathionine + H2O  (cytosol)

5. Cystathionine G-Lyase, EC 4.4.1.1
   L-cystathionine + H2O -> 2-Oxobutanoate + L-cysteine + Ammonium  (cytosol)

6. S-adenosylhomocysteine nucleosidase reversible, EC 3.2.2.9
   S-Adenosyl-L-homocysteine + H2O <-> Adenine + S-Ribosyl-L-homocysteine  (cytosol)
   Genes: g.24182.CDS.301 and g.24182.CDS.301

7. ribosylhomocysteinase
   H2O + S-Ribosyl-L-homocysteine -> L-homocysteine + D-ribose  (cytosol)

8. S-ribosylhomocysteine cleavage enzyme, EC 4.4.1.21
   S-Ribosyl-L-homocysteine -> 4,5-dihydroxy-2,3-pentanedione + L-homocysteine  (cytosol)

9. O-acetylhomoserine (thiol)-lyase, EC 2.5.1.49
   O-Acetyl-L-homoserine + Hydrogen sulfide -> acetate + H+ + L-homocysteine  (cytosol)
   Genes: g.24182.CDS.413 or g.24182.CDS.564

10. homoserine O-succinyltransferase, EC 2.3.1.46
   L-homoserine + Succinyl-CoA -> CoA + O-Succinyl-L-homoserine  (cytosol)
   Genes: g.24182.CDS.1654

11. O-succinylhomoserine lyase (H2S), irreversible, EC 2.5.1.-, 2.5.1.48
   Hydrogen sulfide + O-Succinyl-L-homoserine -> H+ + L-homocysteine + Succinate  (cytosol)
   Genes: g.24182.CDS.564 or g.24182.CDS.413

12. 3-Mercaptopyruvate Sulfurtransferase, EC 2.8.1.2
   hydrogen cyanide + 3-mercaptopyruvate -> H+ + pyruvate + thiocyanate  (cytosol)
   Genes: g.24182.CDS.996

13. Methionine Adenosyltransferase, EC 2.5.1.6
   ATP + H2O + L-methionine -> S-Adenosyl-L-methionine + phosphate + Diphosphate  (cytosol)
   Genes: g.24182.CDS.263

14. Serine acetyltransferase (EC 2.3.1.30)
   Acetyl-CoA + L-serine -> O-Acetyl-L-serine + CoA  (cytosol)
   Genes: g.24182.CDS.70

15. cysteine synthase, EC 2.5.1.47, 2.5.1.65
   O-Acetyl-L-serine + Hydrogen sulfide -> acetate + L-cysteine + H+  (cytosol)
   Genes: g.24182.CDS.226

16. L-Serine Ammonia-Lyase Ec:4.3.1.17
   L-serine -> Ammonium + pyruvate  (cytosol)
   Genes: g.24182.CDS.1025 and g.24182.CDS.1105

Subsystem: Methionine and cysteine metabolism